Organism: Mus musculus
Category: Metabolic
Propagated by homology from PW022660

## Summary
A triglyceride (TG, triacylglycerol, TAG, or triacylglyceride) is an ester derived from glycerol and three fatty acids. Triglycerides are the main constituents of body fat in humans and other animals, as well as vegetable fat. They are also present in the blood to enable the bidirectional transference of adipose fat and blood glucose from the liver, and are a major component of human skin oils. (Wikipedia) De novo biosynthesis of triglycerides is also known as the phosphatidic acid pathway, and it is mainly associated with the liver and adipose tissue. All membrane-localized enzymes are coloured dark green in the image. First, dihydroxyacetone phosphate (or glycerone phosphate) from glycolysis is used by the cytosolic enzyme glycerol-3-phosphate dehydrogenase [NAD(+)] to synthesize sn-glycerol 3-phosphate. Second, the mitochondrial outer membrane enzyme glycerol-3-phosphate acyltransferase esterifies an acyl-group to the sn-1 position of sn-glycerol 3-phosphate to form 1-acyl-sn-glycerol 3-phosphate (lysophosphatidic acid or LPA). The next three steps are localized to the endoplasmic reticulum membrane. The enzyme 1-acyl-sn-glycerol-3-phosphate acyltransferase converts LPA into phosphatidic acid (1,2-diacyl-sn-glycerol 3-phosphate) by esterifying an acyl-group to the sn-2 position of the glycerol backbone. Next, magnesium-dependent phosphatidate phosphatase catalyzes the conversion of phosphatidic acid into diacylglycerol. Last, the enzyme diacylglycerol O-acyltransferase synthesizes triacylglycerol from diacylglycerol and a fatty acyl-CoA.

## Reactions among these elements
1. Dihydroxyacetone phosphate + NADH => Glycerol 3-phosphate + NAD; catalysed by Glycerol-3-phosphate dehydrogenase [NAD(+)], cytoplasmic (Gpd1)
2. cis-Vaccenoyl-CoA + Glycerol 3-phosphate => Coenzyme A + LysoPA(18:1(11Z)/0:0); catalysed by Glycerol-3-phosphate acyltransferase (Gpam), glycerol-3-phosphate acyltransferase
3. LysoPA(18:1(11Z)/0:0) + Myristoleoyl-CoA => Coenzyme A + PA(18:1(11Z)/14:1(9Z)); catalysed by 1-Acyl-sn-glycerol-3-phosphate acyltransferase
4. PA(18:1(11Z)/14:1(9Z)) + Water => DG(18:1(11Z)/14:1(9Z)/0:0) + Phosphate; catalysed by Phosphatidate phosphatase
5. DG(18:1(11Z)/14:1(9Z)/0:0) + Nervonoyl-CoA => TG(18:1(11Z)/14:1(9Z)/24:1(15Z)) + Coenzyme A; catalysed by Diacylglycerol O-acyltransferase

## Proteins
Glycerol-3-phosphate dehydrogenase [NAD(+)], cytoplasmic (Gpd1, P13707); Glycerol-3-phosphate dehydrogenase [NAD(+)], cytoplasmic (Gpd1, Q5DTS5); Glycerol-3-phosphate acyltransferase; 1-acyl-sn-glycerol-3-phosphate acyltransferase

## Genes in the diagram
Gpam, Agpat1, Lpin1, Dgat1

## Metabolites
cis-Vaccenoyl-CoA; Coenzyme A; DG(18:1(11Z)/14:1(9Z)/0:0); Dihydroxyacetone phosphate; Glycerol 3-phosphate; Hydrogen Ion; LysoPA(18:1(11Z)/0:0); Myristoleoyl-CoA; NAD; NADH; Nervonoyl-CoA; PA(18:1(11Z)/14:1(9Z)); Phosphate; TG(18:1(11Z)/14:1(9Z)/24:1(15Z)); Water

Pathway: De Novo Triacylglycerol Biosynthesis TG(18:1(11Z)/14:1(9Z)/24:1(15Z)) (PW137296)